N-glycan degradation in Streptococcus thermophilus MN ZLW 002
Subsystem of AGORA2 Streptococcus thermophilus MN ZLW 002, a genome-scale metabolic model of Streptococcus thermophilus MN ZLW 002, version 2.01. It holds 3 reactions and 3 genes.

- CMP-N-acetyl-beta-neuraminate(2-) + alpha-N-acetylneuraminosyl-(2->3)-beta-D-galactosyl-(1->4)-beta-D-glucosylceramide(1-) <-> CMP + GD3 + H+ in the cytosol. CMP-N-acetylneuraminate:alpha-N-acetylneuraminyl-2,3-beta-D-galactoside alpha-2,8-N-acetylneuraminyltransferase, encoded by Y1U_RS05745.
- alpha-N-Acetylneuraminyl-2,3-beta-D-galactosyl-R + CMP-N-acetyl-beta-neuraminate(2-) <-> alpha-N-Acetylneuraminyl-2,8-alpha-N-acetylneuraminyl-2,3-beta-D- galactosyl-R + CMP + H+ in the cytosol. CMP-N-acetylneuraminate:alpha-N-acetylneuraminyl-2,3-beta-D-galactoside alpha-2,8-N-acetylneuraminyltransferase, encoded by Y1U_RS05745.
- ganglioside GM1 + H2O <-> N-Acetyl-D-galactosaminyl-1,4-beta-N-acetylneuraminyl-2,3-alpha-D- galactosyl-1,4-beta-D-glucosylceramide + D-Galactose in the cytosol. D-Galactosyl-N-acetyl-D-galactosaminyl-(N-acetylneuraminyl)-D- galactosyl-D-glucosylceramide galactohydrolase, encoded by H0506_RS06345 or Y1U_RS06660.